One subsystem of Model Exported from COBRA Toolbox (emilpaulitz/PCM), a genome-scale metabolic model of an organism or community that the file does not name: 16 reactions and 9 genes.

1. disproportionating enzyme, EC 2.4.1.25
   2 Starch, X+3 glucose units → Glucose + Starch, X+5 glucose units  (chloroplast)
   Genes: ATws_4_5G63220
   KEGG R06069

2. amylase, EC 3.2.1.1, 3.2.1.2
   H2O, water + Starch, X+5 glucose units → Maltose + Starch, X+3 glucose units  (chloroplast)
   Genes: At2g32290 and ATws_4_1G62780
   KEGG R06159

3. disproportionating enzyme, EC 2.4.1.25
   Maltose + Starch, X+1 glucose units → Glucose + Starch, X+2 glucose units  (chloroplast)
   Genes: ATws_4_5G63220
   KEGG R06069

4. disproportionating enzyme, EC 2.4.1.25
   Maltose + Starch, X+2 glucose units → Glucose + Starch, X+3 glucose units  (chloroplast)
   Genes: ATws_4_5G63220
   KEGG R06069

5. amylase, EC 3.2.1.1, 3.2.1.2
   H2O, water + Starch, X+3 glucose units → Maltose + Starch, X+1 glucose units  (chloroplast)
   Genes: At2g32290 and ATws_4_1G62780
   KEGG R06159

6. amylase, EC 3.2.1.1, 3.2.1.2
   H2O, water + Starch, X+3 glucose units → Maltose + Starch, X+1 glucose units  (chloroplast)
   Genes: At4g15210 and ATws_4_1G62780
   KEGG R06159

7. amylase, EC 3.2.1.1, 3.2.1.2
   H2O, water + Starch, X+3 glucose units → Maltose + Starch, X+1 glucose units  (chloroplast)
   Genes: At4g17090 and ATws_4_1G62780
   KEGG R06159

8. amylase, EC 3.2.1.1, 3.2.1.2
   H2O, water + Starch, X+3 glucose units → Maltose + Starch, X+1 glucose units  (chloroplast)
   Genes: At5g18670 and ATws_4_1G62780
   KEGG R06159

9. amylase, EC 3.2.1.1, 3.2.1.2
   H2O, water + Starch, X+3 glucose units → Maltose + Starch, X+1 glucose units  (chloroplast)
   Genes: ATws_4_1G62780 and ATws_4_3G32910
   KEGG R06159

10. amylase, EC 3.2.1.1, 3.2.1.2
   H2O, water + Starch, X+3 glucose units → Maltose + Starch, X+1 glucose units  (chloroplast)
   Genes: ATws_4_1G62780 and ATws_4_4G10970
   KEGG R06159

11. (starch) phosphorylase, EC 3.2.1.1, 2.4.1.1
   Orthophosphate + Starch, X+2 glucose units → Glucose 1-phosphate + Starch, X+1 glucose units  (chloroplast)
   Genes: At3g46970 and ATws_4_1G62780

12. amylase, EC 3.2.1.1, 3.2.1.2
   H2O, water + Starch, X+5 glucose units → Maltose + Starch, X+3 glucose units  (chloroplast)
   Genes: At4g15210 and ATws_4_1G62780
   KEGG R06159

13. amylase, EC 3.2.1.1, 3.2.1.2
   H2O, water + Starch, X+5 glucose units → Maltose + Starch, X+3 glucose units  (chloroplast)
   Genes: At4g17090 and ATws_4_1G62780
   KEGG R06159

14. amylase, EC 3.2.1.1, 3.2.1.2
   H2O, water + Starch, X+5 glucose units → Maltose + Starch, X+3 glucose units  (chloroplast)
   Genes: At5g18670 and ATws_4_1G62780
   KEGG R06159

15. amylase, EC 3.2.1.1, 3.2.1.2
   H2O, water + Starch, X+5 glucose units → Maltose + Starch, X+3 glucose units  (chloroplast)
   Genes: ATws_4_1G62780 and ATws_4_3G32910
   KEGG R06159

16. amylase, EC 3.2.1.1, 3.2.1.2
   H2O, water + Starch, X+5 glucose units → Maltose + Starch, X+3 glucose units  (chloroplast)
   Genes: ATws_4_1G62780 and ATws_4_4G10970
   KEGG R06159

Subsystem: starch degradation